Reactions with no subsystem in Odoribacter splanchnicus DSM 20712 DSM 220712
Subsystem of EMBL GEMs Odoribacter splanchnicus DSM 20712 DSM 220712, a genome-scale metabolic model of Odoribacter splanchnicus DSM 20712 DSM 220712. It holds 13 reactions and 7 genes.

- Nicotinamide adenine dinucleotide + 1-Propanol <-> H+ + Nicotinamide adenine dinucleotide - reduced + Propanal in the cytosol. Alcohol dehydrogenase (propanol) (EC 1.1.1.202), no gene assigned.
- L-Glutamate + Mercaptopyruvate -> 2-Oxoglutarate + L-Cysteine in the cytosol. Cysteine transaminase irreversible (EC 2.6.1.3), no gene assigned.
- 0.000215957 10-Formyltetrahydrofolate + 0.497466 L-Alanine + 0.000215957 S-Adenosyl-L-methionine + 0.286451 L-Arginine + 0.233442 L-Asparagine + 0.233442 L-Aspartate + 52.4155 ATP + 0.00504062 Calcium + 0.00504062 Chloride + 0.000557809 Coenzyme A + 9.68419e-05 Co2+ + 0.129292 CTP + 0.000686609 Cu2+ + 0.0886878 L-Cysteine + 0.0253397 DATP + 0.0261638 DCTP + 0.0261638 DGTP + 0.0253397 DTTP + 0.000215957 Flavin adenine dinucleotide oxidized + 0.00650293 Fe2+ + 0.00756142 Fe3+ + 0.254849 L-Glutamine + 0.254849 L-Glutamate + 0.59329 Glycine + 0.208303 GTP + 47.0666 H2O + 0.0917461 L-Histidine + 0.281354 L-Isoleucine + 0.189029 Potassium + 0.436303 L-Leucine + 0.332324 L-Lysine + 0.148832 L-Methionine + 0.00840103 Magnesium + 0.000215957 5,10-Methylenetetrahydrofolate + 0.000669178 Mn2+ + 9.68419e-05 Menaquinol 8 + 0.00177318 Nicotinamide adenine dinucleotide + 0.000432883 Nicotinamide adenine dinucleotide phosphate + 0.179414 L-Phenylalanine + 0.214074 L-Proline + 0.000215957 Pyridoxal 5'-phosphate + 0.000215957 Riboflavin + 0.208977 L-Serine + 0.004201 Sulfate + 0.000215957 5,6,7,8-Tetrahydrofolate + 0.000215957 Thiamine diphosphate + 0.245675 L-Threonine + 0.0550478 L-Tryptophan + 0.133541 L-Tyrosine + 0.0968419 Undecaprenyl-diphospho-N-acetylmuramoyl-(N-acetylglucosamine)-L-ala-D-glu-meso-2,6-diaminopimeloyl-D-ala-D-ala + 0.139553 UTP + 0.409798 L-Valine + 0.000330231 Zinc -> 52.2462 ADP + 52.2462 H+ + 52.242 Phosphate + 0.749462 Diphosphate in the cytosol. Biomass reaction, no gene assigned.
- (S)-3-Hydroxydodecanoyl-CoA <-> H2O + Trans Dodec 2 enoyl CoA in the cytosol. 3 hydroxyacyl CoA dehydratase  3 hydroxydodecanoyl CoA, no gene assigned.
- Acetoacetyl-CoA + H+ + Nicotinamide adenine dinucleotide - reduced <-> Nicotinamide adenine dinucleotide + S 3 Hydroxybutyryl CoA in the cytosol. 3 hydroxyacyl CoA dehydrogenase  acetoacetyl CoA, encoded by CKW01_RS16190.
- S 3 Hydroxybutyryl CoA <-> Crotonoyl-CoA + H2O in the cytosol. 3 hydroxyacyl CoA dehydratase  3 hydroxybutanoyl CoA, no gene assigned.
- 5-Formamido-1-(5-phospho-D-ribosyl)imidazole-4-carboxamide -> H2O + IMP in the cytosol. IMP cyclohydrolase (EC 3.5.4.10), encoded by purH.
- Nicotinate D-ribonucleotide + Diphosphate <-> H+ + Nicotinate + 5-Phospho-alpha-D-ribose 1-diphosphate in the cytosol. Nicotinate phosphoribosyltransferase, no gene assigned.
- 3-Phospho-D-glyceroyl phosphate + ADP <-> 3-Phospho-D-glycerate + ATP in the cytosol. Phosphoglycerate kinase, encoded by CKW01_RS14410.
- 3-Phospho-D-glycerate <-> D-Glycerate 2-phosphate in the cytosol. Phosphoglycerate mutase (EC 5.4.2.12), encoded by CKW01_RS12515 or gpmI.
- H+ + Nicotinamide adenine dinucleotide - reduced + 2 Nicotinamide adenine dinucleotide phosphate + Ferredoxin (reduced form 4:2) -> Nicotinamide adenine dinucleotide + 2 Nicotinamide adenine dinucleotide phosphate - reduced + Ferredoxin (oxidized form 4:2) in the cytosol. Ferredoxin : nadp reductase, encoded by CKW01_RS06675.
- Coenzyme A + Pyruvate + Ferredoxin (oxidized form 4:2) <-> Acetyl-CoA + CO2 + H+ + Ferredoxin (reduced form 4:2) in the cytosol. Pyruvate synthase, encoded by nifJ.
- 8 H+ + Sulfite + 3 Ferredoxin (reduced form 4:2) -> 3 H2O + Hydrogen sulfide + 3 Ferredoxin (oxidized form 4:2) in the cytosol. Sulfite reductase (ferredoxin dependent), no gene assigned.